Cardiolipin Biosynthesis CL(18:1(11Z)/18:2(9Z,12Z)/18:2(9Z,12Z)/16:0) (SMP0070583, PW071599)

Organism: Mus musculus
Category: Metabolic

Reactions:
1. NADH + Dihydroxyacetone phosphate + Hydrogen Ion => NAD + Glycerol 3-phosphate; enzyme: Glycerol-3-phosphate dehydrogenase [NAD(+)], cytoplasmic (Gpd1)
2. Glycerol 3-phosphate + cis-Vaccenoyl-CoA => Coenzyme A + LPA(18:1(11Z)/0:0); enzyme: Glycerol-3-phosphate acyltransferase 1, mitochondrial (Gpam)
3. Linoleoyl-CoA + LPA(18:1(11Z)/0:0) => Coenzyme A + PA(18:1(11Z)/18:2(9Z,12Z)); enzyme: 1-acyl-sn-glycerol-3-phosphate acyltransferase epsilon (Agpat5)
4. Transport: PA(18:1(11Z)/18:2(9Z,12Z)) [Mitochondrial Outer Membrane] => PA(18:1(11Z)/18:2(9Z,12Z)) [Mitochondrial Inner Membrane]
5. PA(18:1(11Z)/18:2(9Z,12Z)) + Cytidine triphosphate => CDP-DG(18:1(11Z)/18:2(9Z,12Z)) + Pyrophosphate; enzyme: Phosphatidate cytidylyltransferase 2 (Cds2); EC 2.7.7.41
6. CDP-DG(18:1(11Z)/18:2(9Z,12Z)) + Glycerol 3-phosphate => Cytidine monophosphate + PGP(18:1(11Z)/18:2(9Z,12Z)); enzyme: CDP-diacylglycerol--glycerol-3-phosphate 3-phosphatidyltransferase, mitochondrial (Pgs1); EC 2.7.8.5
7. PGP(18:1(11Z)/18:2(9Z,12Z)) + Water => PG(18:1(11Z)/18:2(9Z,12Z)) + Phosphate; enzyme: Phosphatidylglycerophosphatase and protein-tyrosine phosphatase 1 (Ptpmt1)
8. CDP-DG(18:2(9Z,12Z)/16:0) + PG(18:1(11Z)/18:2(9Z,12Z)) => Cytidine monophosphate + CL(18:1(11Z)/18:2(9Z,12Z)/18:2(9Z,12Z)/16:0); enzyme: Cardiolipin synthase (CMP-forming) (Crls1)

Linked pathways:
Glycolysis via Dihydroxyacetone phosphate

Proteins:
Glycerol-3-phosphate acyltransferase 1, mitochondrial (Gpam, Q61586); Phosphatidylglycerophosphatase and protein-tyrosine phosphatase 1 (Ptpmt1, Q66GT5); CDP-diacylglycerol--glycerol-3-phosphate 3-phosphatidyltransferase, mitochondrial (Pgs1, Q8BHF7); Phosphatidate cytidylyltransferase 2 (Cds2, Q99L43); 1-acyl-sn-glycerol-3-phosphate acyltransferase epsilon (Agpat5, Q9D1E8); Cardiolipin synthase (CMP-forming) (Crls1, Q80ZM8); Glycerol-3-phosphate dehydrogenase [NAD(+)], cytoplasmic (Gpd1, P13707)

Metabolites:
CDP-DG(18:1(11Z)/18:2(9Z,12Z)); CDP-DG(18:2(9Z,12Z)/16:0); CL(18:1(11Z)/18:2(9Z,12Z)/18:2(9Z,12Z)/16:0); Coenzyme A; Cytidine monophosphate; Cytidine triphosphate; Dihydroxyacetone phosphate; Glycerol 3-phosphate; Hydrogen Ion; LPA(18:1(11Z)/0:0); Linoleoyl-CoA; NAD; NADH; PA(18:1(11Z)/18:2(9Z,12Z)); PG(18:1(11Z)/18:2(9Z,12Z)); PGP(18:1(11Z)/18:2(9Z,12Z)); Phosphate; Pyrophosphate; Water; cis-Vaccenoyl-CoA

Summary:
Cardiolipin (CL) is an important component of the inner mitochondrial membrane where it constitutes about 20% of the total lipid composition. It is essential for the optimal function of numerous enzymes that are involved in mitochondrial energy metabolism (Wikipedia). Cardiolipin biosynthesis occurs mainly in the mitochondria, but there also exists an alternative synthesis route for CDP-diacylglycerol that takes place in the endoplasmic reticulum. This second route may supplement this pathway. All membrane-localized enzymes are coloured dark green in the image. First, dihydroxyacetone phosphate (or glycerone phosphate) from glycolysis is used by the cytosolic enzyme glycerol-3-phosphate dehydrogenase [NAD(+)] to synthesize sn-glycerol 3-phosphate. Second, the mitochondrial outer membrane enzyme glycerol-3-phosphate acyltransferase esterifies an acyl-group to the sn-1 position of sn-glycerol 3-phosphate to form 1-acyl-sn-glycerol 3-phosphate (lysophosphatidic acid or LPA). Third, the enzyme 1-acyl-sn-glycerol-3-phosphate acyltransferase converts LPA into phosphatidic acid (PA or 1,2-diacyl-sn-glycerol 3-phosphate) by esterifying an acyl-group to the sn-2 position of the glycerol backbone. PA is then transferred to the inner mitochondrial membrane to continue cardiolipin synthesis. Fourth, magnesium-dependent phosphatidate cytidylyltransferase catalyzes the conversion of PA into CDP-diacylglycerol. Fifth, CDP-diacylglycerol--glycerol-3-phosphate 3-phosphatidyltransferase synthesizes phosphatidylglycerophosphate (PGP). Sixth, phosphatidylglycerophosphatase and protein-tyrosine phosphatase dephosphorylates PGP to form phosphatidylglycerol (PG). Last, cardiolipin synthase catalyzes the synthesis of cardiolipin by transferring a phosphatidyl group from a second CDP-diacylglycerol to PG. It requires a divalent metal cation cofactor.